A KEGG organism pathway
Organism: Magnolia sinica (Eukaryotes > Plants > other Core angiosperms > Magnolia family) (part 10 of 13)
Derived from the reference map by orthology, which does not show that the pathway is active here.

[Further reactions]
Chitin <=> N-Acetyl-D-glucosamine. Chitin + H2O <=> N-Acetyl-D-glucosamine + Chitin (R01206, EC 3.2.1.14). Catalysed by chitinase: 131217580, 131217581, 131225670, 131230734, 131238769, 131238963, 131240141, 131240142, 131240143, 131240148, 131240156, 131241266, 131241268, 131241269, 131249859, 131249860, 131249863, 131256158, 131257000; basic endochitinase B: 131223685, 131237076, 131237082, 131237083, 131243285.
Chitin <=> Chitobiose. Chitin + H2O <=> Chitobiose + Chitin (R02334, EC 3.2.1.14). Catalysed by chitinase: 131217580, 131217581, 131225670, 131230734, 131238769, 131238963, 131240141, 131240142, 131240143, 131240148, 131240156, 131241266, 131241268, 131241269, 131249859, 131249860, 131249863, 131256158, 131257000; basic endochitinase B: 131223685, 131237076, 131237082, 131237083, 131243285.
Chitobiose <=> N-Acetyl-D-glucosamine. Chitobiose + H2O <=> 2 N-Acetyl-D-glucosamine (R00022, EC 3.2.1.52). Catalysed by hexosaminidase: 131222652, 131240266, 131240268, 131241155.
Uroporphyrinogen I <=> Coproporphyrinogen I. Uroporphyrinogen I <=> Coproporphyrinogen I + 4 CO2 (R04972, EC 4.1.1.37). Catalysed by uroporphyrinogen decarboxylase: 131245115, 131253568.
Protoporphyrin <=> Magnesium protoporphyrin. ATP + Protoporphyrin + Magnesium cation + H2O <=> ADP + Orthophosphate + Magnesium protoporphyrin + 2 H+ (R03877, EC 6.6.1.1). Catalysed by magnesium chelatase subunit H: 131225916; magnesium chelatase subunit D: 131250828; magnesium chelatase subunit I: 131245330.
Magnesium protoporphyrin <=> Magnesium protoporphyrin monomethyl ester. S-Adenosyl-L-methionine + Magnesium protoporphyrin <=> S-Adenosyl-L-homocysteine + Magnesium protoporphyrin monomethyl ester (R04237, EC 2.1.1.11). Catalysed by magnesium-protoporphyrin O-methyltransferase: 131233065.
Links NADPH + Magnesium protoporphyrin monomethyl ester and NADP+ + Divinylprotochlorophyllide. Magnesium protoporphyrin monomethyl ester + 3 NADPH + 3 H+ + 3 Oxygen <=> Divinylprotochlorophyllide + 3 NADP+ + 5 H2O (R10068, EC 1.14.13.81). Catalysed by magnesium-protoporphyrin IX monomethyl ester (oxidative) cyclase: 131251058.
Protochlorophyllide <=> Chlorophyllide. Chlorophyllide + NADP+ <=> Protochlorophyllide + NADPH + H+ (R03845, EC 1.3.1.33). Catalysed by protochlorophyllide reductase: 131226257, 131230761.
Chlorophyllide <=> Chlorophyll a. Chlorophyll a + H2O <=> Chlorophyllide + Phytol (R05618, EC 3.1.1.14). Catalysed by chlorophyllase: 131249378, 131249379, 131249381, 131249382.
Chlorophyllide <=> Chlorophyll a. Chlorophyllide + Phytyl diphosphate <=> Chlorophyll a + Diphosphate (R06284, EC 2.5.1.62). Catalysed by chlorophyll/bacteriochlorophyll a synthase: 131253337.
Chlorophyllide <=> 7(1)-Hydroxychlorophyllide a. Chlorophyllide + Oxygen + NADPH + H+ <=> 7(1)-Hydroxychlorophyllide a + H2O + NADP+ (R08203, EC 1.14.13.122). Catalysed by chlorophyllide a oxygenase: 131234420.
7(1)-Hydroxychlorophyllide a <=> Chlorophyllide b. 7(1)-Hydroxychlorophyllide a + Oxygen + NADPH + H+ <=> Chlorophyllide b + 2 H2O + NADP+ (R08204, EC 1.14.13.122). Catalysed by chlorophyllide a oxygenase: 131234420.
7(1)-Hydroxychlorophyllide a <=> Chlorophyllide b. 7(1)-Hydroxychlorophyllide a + NAD+ <=> Chlorophyllide b + NADH + H+ (R08914, EC 1.1.1.294). Catalysed by chlorophyll(ide) b reductase: 131249207, 131256754.
7(1)-Hydroxychlorophyllide a <=> Chlorophyllide b. 7(1)-Hydroxychlorophyllide a + NADP+ <=> Chlorophyllide b + NADPH + H+ (R08915, EC 1.1.1.294). Catalysed by chlorophyll(ide) b reductase: 131249207, 131256754.
Divinylprotochlorophyllide <=> Protochlorophyllide. Divinylprotochlorophyllide + NADPH + H+ <=> Protochlorophyllide + NADP+ (R06896, EC 1.3.1.75). Catalysed by divinyl chlorophyllide a 8-vinyl-reductase: 131231665.
Heme <=> Heme O. Heme + H2O + trans,trans-Farnesyl diphosphate <=> Heme O + Diphosphate (R07411, EC 2.5.1.141). Catalysed by heme o synthase: 131248153.
Heme O <=> Heme A. Heme O + H2O + 2 Acceptor <=> Heme A + 2 Reduced acceptor (R07412, EC 1.17.99.9). Catalysed by heme a synthase: 131256016.
Heme <=> Biliverdin. Heme + 6 Reduced ferredoxin + 3 Oxygen + 6 H+ <=> Biliverdin + Fe2+ + CO + 6 Oxidized ferredoxin + 3 H2O (R11579, EC 1.14.15.20). Catalysed by heme oxygenase (biliverdin-producing, ferredoxin): 131223167, 131256294.
L-Proline <=> Hydroxyproline. L-Proline + 2-Oxoglutarate + Oxygen <=> Hydroxyproline + Succinate + CO2 (R01252, EC 1.14.11.2). Catalysed by prolyl 4-hydroxylase: 131219008, 131222683, 131224309, 131224841, 131230705, 131237216, 131239710.
Hydroxyproline <=> L-1-Pyrroline-3-hydroxy-5-carboxylate. Hydroxyproline + NAD+ <=> L-1-Pyrroline-3-hydroxy-5-carboxylate + NADH + H+ (R03291, EC 1.5.1.2). Catalysed by pyrroline-5-carboxylate reductase: 131250771, 131251404, 131255865.
Hydroxyproline <=> L-1-Pyrroline-3-hydroxy-5-carboxylate. Hydroxyproline + NADP+ <=> L-1-Pyrroline-3-hydroxy-5-carboxylate + NADPH + H+ (R03293, EC 1.5.1.2). Catalysed by pyrroline-5-carboxylate reductase: 131250771, 131251404, 131255865.
alpha-D-Ribose 1-phosphate <=> D-Ribose 5-phosphate (R01057, EC 5.4.2.2). Catalysed by phosphoglucomutase: 131251539, 131252871.
UMP <=> UTP. UTP + H2O <=> UMP + Diphosphate (R00662, EC 3.6.1.9). Catalysed by ectonucleotide pyrophosphatase/phosphodiesterase family member 1/3: 131218642.
UMP <=> Uridine. UMP + H2O <=> Uridine + Orthophosphate (R00963, EC 3.1.3.5). Catalysed by 5'/3'-nucleotidase: 131218193, 131222617, 131222778.
UMP <=> Uracil. UMP + Diphosphate <=> Uracil + 5-Phospho-alpha-D-ribose 1-diphosphate (R00966, EC 2.4.2.9). Catalysed by uracil phosphoribosyltransferase: 131252773.
UMP <=> Uridine. UTP + Uridine <=> UDP + UMP (R00967). Catalysed by uridine kinase: 131239529, 131246115, 131255626, 131255928, 131257995.
UMP <=> Uridine. GTP + Uridine <=> GDP + UMP (R00968, EC 2.7.1.48). Catalysed by uridine kinase: 131239529, 131246115, 131255626, 131255928, 131257995.
UMP <=> Uridine. ITP + Uridine <=> IDP + UMP (R00970). Catalysed by uridine kinase: 131239529, 131246115, 131255626, 131255928, 131257995.
UMP <=> Uridine. dGTP + Uridine <=> dGDP + UMP (R01880). Catalysed by uridine kinase: 131239529, 131246115, 131255626, 131255928, 131257995.
UMP <=> Uridine. dTTP + Uridine <=> dTDP + UMP (R02097). Catalysed by uridine kinase: 131239529, 131246115, 131255626, 131255928, 131257995.
UMP <=> Uridine. dCTP + Uridine <=> dCDP + UMP (R02327). Catalysed by uridine kinase: 131239529, 131246115, 131255626, 131255928, 131257995.
UMP <=> Uridine. dUTP + Uridine <=> dUDP + UMP (R02332). Catalysed by uridine kinase: 131239529, 131246115, 131255626, 131255928, 131257995.
Riboflavin <=> FMN. FMN + H2O <=> Riboflavin + Orthophosphate (R00548, EC 3.1.3.102, 3.1.3.2). Catalysed by tartrate-resistant acid phosphatase type 5: 131227531; FMN hydrolase / 5-amino-6-(5-phospho-D-ribitylamino)uracil phosphatase: 131240004; riboflavin kinase / FMN hydrolase: 131241018, 131241019, 131245747.
FAD <=> FMN. FAD + H2O <=> AMP + FMN (R00160, EC 3.6.1.18, 3.6.1.9). Catalysed by ectonucleotide pyrophosphatase/phosphodiesterase family member 1/3: 131218642; ADP-ribose/FAD diphosphatase: 131236970.
Thiamin diphosphate <=> Thiamin monophosphate. Thiamin diphosphate + H2O <=> Thiamin monophosphate + Orthophosphate (R00615, EC 3.6.1.15, 3.6.1.-). Catalysed by nucleoside-triphosphatase: 131243329; ribosome biogenesis GTPase / thiamine phosphate phosphatase: 131239523.
Thiamin diphosphate <=> Thiamin triphosphate. Thiamin diphosphate + ADP <=> Thiamin triphosphate + AMP (R11319, EC 2.7.4.3). Catalysed by adenylate kinase: 131216917, 131216976, 131230225, 131236767, 131236930, 131243052.
1-Phosphatidyl-D-myo-inositol <=> Inositol 1-phosphate. 1-Phosphatidyl-D-myo-inositol + H2O <=> Inositol 1-phosphate + 1,2-Diacyl-sn-glycerol (R03332, EC 3.1.4.11, 3.1.4.3). Catalysed by phospholipase C: 131239464, 131244000, 131248040, 131248041, 131251257; phosphatidylinositol phospholipase C, delta: 131223595, 131253267, 131253272.
Inositol 1-phosphate <=> myo-Inositol. Inositol 1-phosphate + H2O <=> myo-Inositol + Orthophosphate (R01185, EC 3.1.3.25). Catalysed by myo-inositol-1(or 4)-monophosphatase: 131250588; inositol-phosphate phosphatase / L-galactose 1-phosphate phosphatase: 131219545; inositol-phosphate phosphatase / L-galactose 1-phosphate phosphatase / histidinol-phosphatase: 131237920.
myo-Inositol + CDP-diacylglycerol <=> 1-Phosphatidyl-D-myo-inositol. CDP-diacylglycerol + myo-Inositol <=> CMP + 1-Phosphatidyl-D-myo-inositol (R01802, EC 2.7.8.11). Catalysed by CDP-diacylglycerol--inositol 3-phosphatidyltransferase: 131240252, 131246489.
1-Phosphatidyl-D-myo-inositol <=> 1-Phosphatidyl-1D-myo-inositol 3-phosphate. ATP + 1-Phosphatidyl-D-myo-inositol <=> ADP + 1-Phosphatidyl-1D-myo-inositol 3-phosphate (R03362, EC 2.7.1.137). Catalysed by phosphatidylinositol 3-kinase: 131235510.
1-Phosphatidyl-D-myo-inositol <=> 1-Phosphatidyl-1D-myo-inositol 3-phosphate. 1-Phosphatidyl-1D-myo-inositol 3-phosphate + H2O <=> 1-Phosphatidyl-D-myo-inositol + Orthophosphate (R03363, EC 3.1.3.67). Catalysed by phosphatidylinositol-3,4,5-trisphosphate 3-phosphatase and dual-specificity protein phosphatase PTEN: 131228641.
1-Phosphatidyl-D-myo-inositol <=> 1-Phosphatidyl-1D-myo-inositol 4-phosphate. 1-Phosphatidyl-1D-myo-inositol 4-phosphate + H2O <=> 1-Phosphatidyl-D-myo-inositol + Orthophosphate (R11680, EC 3.1.3.-). Catalysed by phosphatidylinositol 4-phosphatase: 131223604, 131251411.
(GlcN)1 (Ino(acyl)-P)1 (Man)4 (EtN)1 (P)1 <=> (GlcN)1 (Ino(acyl)-P)1 (Man)4 (EtN)2 (P)2. Phosphatidylethanolamine + G00140 <=> 1,2-Diacyl-sn-glycerol + G00141 (R05923, EC 2.7.-.-). Catalysed by GPI ethanolamine phosphate transferase 2/3 subunit F: 131230339; GPI ethanolamine phosphate transferase 3 subunit O: 131243812.
(GlcN)1 (Ino(acyl)-P)1 (Man)4 (EtN)2 (P)2 <=> (GlcN)1 (Ino(acyl)-P)1 (Man)4 (EtN)3 (P)3. Phosphatidylethanolamine + G00141 <=> 1,2-Diacyl-sn-glycerol + G00151 (R05924, EC 2.7.-.-). Catalysed by GPI ethanolamine phosphate transferase 2/3 subunit F: 131230339; ethanolamine phosphate transferase 2 subunit G: 131242426.
Menaquinone <=> Menaquinol. Menaquinone + H+ + NADH <=> Menaquinol + NAD+ (R02964, EC 1.6.5.2). Catalysed by NAD(P)H dehydrogenase (quinone): 131221720, 131237323, 131246436, 131249230.
2-Polyprenyl-6-methoxyphenol <=> 2-Polyprenyl-6-methoxy-1,4-benzoquinone. 2-Polyprenyl-6-methoxyphenol + Oxygen <=> 2-Polyprenyl-6-methoxy-1,4-benzoquinone + H2O (R08773, EC 1.14.13.-). Catalysed by 4-hydroxy-3-polyprenylbenzoate 5-hydroxylase / 2-methoxy-6-polyprenylphenol 4-hydroxylase: 131245715.
2-Polyprenyl-6-methoxy-1,4-benzoquinone <=> 2-Polyprenyl-3-methyl-6-methoxy-1,4-benzoquinone. 2-Polyprenyl-6-methoxy-1,4-benzoquinone + S-Adenosyl-L-methionine <=> 2-Polyprenyl-3-methyl-6-methoxy-1,4-benzoquinone + S-Adenosyl-L-homocysteine (R08774). Catalysed by 2-methoxy-6-polyprenyl-1,4-benzoquinol methylase: 131239581.
L-Homocysteine <=> L-Methionine. S-Methyl-L-methionine + L-Homocysteine <=> 2 L-Methionine (R11063, EC 2.1.1.10). Catalysed by homocysteine S-methyltransferase: 131249424.
UDP-N-acetylmuramoyl-L-alanyl-D-glutamyl-6-carboxy-L-lysyl-D-alanyl-D-alanine <=> Undecaprenyl-diphospho-N-acetylmuramoyl-L-alanyl-D-glutamyl-meso-2,6-diaminopimeloyl-D-alanyl-D-alanine. UDP-N-acetylmuramoyl-L-alanyl-D-glutamyl-6-carboxy-L-lysyl-D-alanyl-D-alanine + di-trans,poly-cis-Undecaprenyl phosphate <=> UMP + Undecaprenyl-diphospho-N-acetylmuramoyl-L-alanyl-D-glutamyl-meso-2,6-diaminopimeloyl-D-alanyl-D-alanine (R05630, EC 2.7.8.13). Catalysed by phospho-N-acetylmuramoyl-pentapeptide-transferase: 131245569.
Undecaprenyl-diphospho-N-acetylmuramoyl-L-alanyl-D-glutamyl-meso-2,6-diaminopimeloyl-D-alanyl-D-alanine <=> Undecaprenyl-diphospho-N-acetylmuramoyl-(N-acetylglucosamine)-L-alanyl-D-glutamyl-meso-2,6-diaminopimeloyl-D-alanyl-D-alanine. Undecaprenyl-diphospho-N-acetylmuramoyl-L-alanyl-D-glutamyl-meso-2,6-diaminopimeloyl-D-alanyl-D-alanine + UDP-N-acetyl-alpha-D-glucosamine <=> Undecaprenyl-diphospho-N-acetylmuramoyl-(N-acetylglucosamine)-L-alanyl-D-glutamyl-meso-2,6-diaminopimeloyl-D-alanyl-D-alanine + UDP (R05032, EC 2.4.1.227). Catalysed by UDP-N-acetylglucosamine--N-acetylmuramyl-(pentapeptide) pyrophosphoryl-undecaprenol N-acetylglucosamine transferase: 131235001.
UDP-glucose <=> D-Glucose 1-phosphate. UDP-glucose + H2O <=> UMP + D-Glucose 1-phosphate (R00287, EC 3.6.1.9). Catalysed by ectonucleotide pyrophosphatase/phosphodiesterase family member 1/3: 131218642.
Sucrose <=> D-Glucose + D-Fructose. Sucrose + H2O <=> D-Fructose + D-Glucose (R00801, EC 3.2.1.20, 3.2.1.26). Catalysed by alpha-glucosidase: 131245391, 131245416; beta-fructofuranosidase: 131232614, 131234822, 131234823, 131234824, 131248338.
alpha,alpha-Trehalose <=> D-Glucose. alpha,alpha-Trehalose + H2O <=> 2 D-Glucose (R00010, EC 3.2.1.28). Catalysed by alpha,alpha-trehalase: 131248543.
UDP-glucose <=> Sucrose. UDP-glucose + D-Fructose <=> UDP + Sucrose (R00806, EC 2.4.1.13). Catalysed by sucrose synthase: 131228225, 131230255, 131236949, 131243083, 131251790.
UDP-glucose <=> alpha,alpha'-Trehalose 6-phosphate. UDP-glucose + alpha-D-Glucose 6-phosphate <=> UDP + alpha,alpha'-Trehalose 6-phosphate (R02737, EC 2.4.1.15). Catalysed by trehalose 6-phosphate synthase/phosphatase: 131217112, 131235637, 131239109, 131240949, 131245433, 131248006, 131251585, 131255552.
alpha,alpha'-Trehalose 6-phosphate <=> alpha,alpha-Trehalose. alpha,alpha'-Trehalose 6-phosphate + H2O <=> alpha,alpha-Trehalose + Orthophosphate (R02778, EC 3.1.3.12). Catalysed by trehalose 6-phosphate phosphatase: 131229361, 131233113, 131233406, 131241245, 131242256, 131248336; trehalose 6-phosphate synthase/phosphatase: 131217112, 131235637, 131239109, 131240949, 131245433, 131248006, 131251585, 131255552.
Cellobiose <=> D-Glucose. Cellobiose + H2O <=> 2 D-Glucose (R00306, EC 3.2.1.21). Catalysed by beta-glucosidase: 131219302, 131220440, 131221704, 131222429, 131222430, 131222432, 131222434, 131222435, 131222436, 131222443, 131222945, 131231548, 131231549, 131231550, 131231552, 131236083, 131236193, 131239200, 131239969, 131239972, 131240220; beta-glucosidase: 131227341, 131232769, 131249175, 131249178, 131252629; beta-glucosidase: 131218417, 131225356, 131225951, 131226697, 131226698, 131226701, 131227091, 131227094, 131227952, 131229484, 131234835, 131237677, 131239480, 131240448, 131240449, 131240450, 131240451, 131240452, 131240456, 131240457.
Cellulose <=> Cellodextrin. Cellulose + H2O <=> Cellulose + Cellodextrin (R11307, EC 3.2.1.4). Catalysed by endoglucanase: 131223700, 131224105, 131224106, 131224108, 131225507, 131227674, 131236704, 131240271, 131241240, 131243398, 131244047, 131244432, 131245140, 131246221, 131251518, 131251712, 131253716.
Cellodextrin <=> Cellobiose. Cellodextrin + (n-2) H2O <=> (n-2) D-Glucose + Cellobiose (R02887, EC 3.2.1.21). Catalysed by beta-glucosidase: 131219302, 131220440, 131221704, 131222429, 131222430, 131222432, 131222434, 131222435, 131222436, 131222443, 131222945, 131231548, 131231549, 131231550, 131231552, 131236083, 131236193, 131239200, 131239969, 131239972, 131240220; beta-glucosidase: 131227341, 131232769, 131249175, 131249178, 131252629; beta-glucosidase: 131218417, 131225356, 131225951, 131226697, 131226698, 131226701, 131227091, 131227094, 131227952, 131229484, 131234835, 131237677, 131239480, 131240448, 131240449, 131240450, 131240451, 131240452, 131240456, 131240457.
Cellodextrin <=> Cellobiose (R11308, EC 3.2.1.4). Catalysed by endoglucanase: 131223700, 131224105, 131224106, 131224108, 131225507, 131227674, 131236704, 131240271, 131241240, 131243398, 131244047, 131244432, 131245140, 131246221, 131251518, 131251712, 131253716.
1,3-beta-D-Glucan <=> D-Glucose. 1,3-beta-D-Glucan + H2O <=> D-Glucose + 1,3-beta-D-Glucan (R00308, EC 3.2.1.39). Catalysed by glucan endo-1,3-beta-glucosidase 1/2/3: 131227324, 131240653, 131251507; glucan endo-1,3-beta-glucosidase 4: 131222667; glucan endo-1,3-beta-glucosidase 5/6: 131217680, 131256568.
beta-D-Glucoside <=> D-Glucose. beta-D-Glucoside + H2O <=> D-Glucose + ROH (R03527, EC 3.2.1.21). Catalysed by beta-glucosidase: 131219302, 131220440, 131221704, 131222429, 131222430, 131222432, 131222434, 131222435, 131222436, 131222443, 131222945, 131231548, 131231549, 131231550, 131231552, 131236083, 131236193, 131239200, 131239969, 131239972, 131240220; beta-glucosidase: 131227341, 131232769, 131249175, 131249178, 131252629; beta-glucosidase: 131218417, 131225356, 131225951, 131226697, 131226698, 131226701, 131227091, 131227094, 131227952, 131229484, 131234835, 131237677, 131239480, 131240448, 131240449, 131240450, 131240451, 131240452, 131240456, 131240457.
UDP-glucuronate <=> UDP-apiose. UDP-glucuronate <=> UDP-apiose + CO2 (R01386). Catalysed by UDP-apiose/xylose synthase: 131234840, 131235019, 131251969.
D-Glucuronolactone <=> D-Glucarate. D-Glucuronolactone + NAD+ + 2 H2O <=> D-Glucarate + NADH + H+ (R02957, EC 1.2.1.3). Catalysed by aldehyde dehydrogenase (NAD+): 131224303, 131227701, 131236621, 131251183, 131251188, 131253442, 131255566, 131255571, 131257948; aldehyde dehydrogenase family 7 member A1: 131251734.
O-Succinyl-L-homoserine <=> 2-Oxobutanoate. O-Succinyl-L-homoserine + H2O <=> 2-Oxobutanoate + Succinate + Ammonia (R00999, EC 2.5.1.48). Catalysed by cystathionine gamma-synthase: 131233455.
O-Succinyl-L-homoserine <=> L-Homocysteine. O-Succinyl-L-homoserine + Hydrogen sulfide <=> L-Homocysteine + Succinate (R01288, EC 2.5.1.48). Catalysed by cystathionine gamma-synthase: 131233455.
(GlcNAc)3 (LFuc)1 (Man)3 (Asn)1 <=> (GlcNAc)3 (LFuc)2 (Man)3. GDP-L-fucose + G10770 <=> GDP + G05477 (R11318, EC 2.4.1.214). Catalysed by glycoprotein 3-alpha-L-fucosyltransferase: 131236404, 131242490.
(GlcNAc)4 (Man)3 (Asn)1 <=> (GlcNAc)4 (Man)3 (Xyl)1 (Asn)1. UDP-D-xylose + G00015 <=> UDP + G00179 (R06016, EC 2.4.2.38). Catalysed by glycoprotein 2-beta-D-xylosyltransferase: 131229099.
(GlcNAc)4 (Man)3 (Xyl)1 (Asn)1 <=> (GlcNAc)4 (LFuc)1 (Man)3 (Xyl)1 (Asn)1. GDP-L-fucose + G00179 <=> GDP + G13056 (R09318, EC 2.4.1.214). Catalysed by glycoprotein 3-alpha-L-fucosyltransferase: 131236404, 131242490.
Indole-3-acetaldehyde <=> Indole-3-acetate. Indole-3-acetaldehyde + NAD+ + H2O <=> Indole-3-acetate + NADH + H+ (R02678, EC 1.2.1.3). Catalysed by aldehyde dehydrogenase (NAD+): 131224303, 131227701, 131236621, 131251183, 131251188, 131253442, 131255566, 131255571, 131257948; aldehyde dehydrogenase family 7 member A1: 131251734.
Indolepyruvate <=> Indole-3-acetate. Indolepyruvate + NADPH + H+ + Oxygen <=> Indole-3-acetate + NADP+ + H2O + CO2 (R10181, EC 1.14.13.168). Catalysed by indole-3-pyruvate monooxygenase: 131218517, 131240676, 131244055, 131244058, 131244060, 131244409, 131245700, 131248909, 131255355, 131256668.
(Indol-3-yl)acetamide <=> Indole-3-acetate. (Indol-3-yl)acetamide + H2O <=> Indole-3-acetate + Ammonia (R03096, EC 3.5.1.4). Catalysed by amidase: 131226513, 131231722, 131237290, 131237291.
Indolylmethylthiohydroximate <=> Indolylmethyl-desulfoglucosinolate. Indolylmethylthiohydroximate + UDP-glucose <=> Indolylmethyl-desulfoglucosinolate + UDP (R08164, EC 2.4.1.195). Catalysed by N-hydroxythioamide S-beta-glucosyltransferase: 131240227.
L-Tryptophan <=> Indolepyruvate. L-Tryptophan + Pyruvate <=> Indolepyruvate + L-Alanine (R10180, EC 2.6.1.99). Catalysed by L-tryptophan---pyruvate aminotransferase: 131235136.
3,4-Dihydroxy-L-phenylalanine <=> L-Tyrosine. Oxygen + 2 L-Tyrosine <=> 2 3,4-Dihydroxy-L-phenylalanine (R00031, EC 1.10.3.1). Catalysed by polyphenol oxidase: 131221424, 131221427, 131228913, 131234322, 131235716, 131239803, 131241991, 131241992, 131242217, 131242218, 131242221, 131242222, 131242224, 131242225, 131242228, 131242229, 131245769, 131250668, 131250669, 131252133, 131257902, 131257941.
3,4-Dihydroxy-L-phenylalanine <=> Dopaquinone. Oxygen + 2 3,4-Dihydroxy-L-phenylalanine <=> 2 Dopaquinone + 2 H2O (R00045, EC 1.10.3.1). Catalysed by polyphenol oxidase: 131221424, 131221427, 131228913, 131234322, 131235716, 131239803, 131241991, 131241992, 131242217, 131242218, 131242221, 131242222, 131242224, 131242225, 131242228, 131242229, 131245769, 131250668, 131250669, 131252133, 131257902, 131257941.
3-Hydroxyanthranilate <=> Cinnavalininate. 2 3-Hydroxyanthranilate + 4 Oxygen <=> Cinnavalininate + 2 Superoxide + 2 Hydrogen peroxide + 2 H+ (R02670, EC 1.11.1.6). Catalysed by catalase: 131237023, 131243309, 131243310.
Nicotinate D-ribonucleotide <=> Nicotinate. Nicotinate D-ribonucleotide + Diphosphate + ADP + Orthophosphate <=> Nicotinate + 5-Phospho-alpha-D-ribose 1-diphosphate + ATP + H2O + H+ (R01724, EC 6.3.4.21). Catalysed by nicotinate phosphoribosyltransferase: 131237546.
Nicotinate <=> Nicotinamide. Nicotinamide + H2O <=> Nicotinate + Ammonia (R01268, EC 3.5.1.19). Catalysed by nicotinamidase: 131228726.
Nicotinate D-ribonucleotide <=> Deamino-NAD+. Deamino-NAD+ + H2O <=> AMP + Nicotinate D-ribonucleotide (R03004, EC 3.6.1.22, 3.6.1.9). Catalysed by ectonucleotide pyrophosphatase/phosphodiesterase family member 1/3: 131218642; NAD+ diphosphatase: 131223224.
Nicotinate D-ribonucleotide <=> Nicotinate D-ribonucleoside. Nicotinate D-ribonucleotide + H2O <=> Nicotinate D-ribonucleoside + Orthophosphate (R03346, EC 3.1.3.5, 3.1.3.-). Catalysed by 5'/3'-nucleotidase: 131218193, 131222617, 131222778; pyrimidine and pyridine-specific 5'-nucleotidase: 131231386.
Nicotinate D-ribonucleoside <=> Nicotinate. Nicotinate D-ribonucleoside + H2O <=> Nicotinate + D-Ribose (R10046, EC 3.2.2.3). Catalysed by uridine nucleosidase: 131220022, 131231462, 131251131.
NAD+ <=> NADP+. ATP + NAD+ <=> ADP + NADP+ (R00104, EC 2.7.1.23). Catalysed by NAD+ kinase: 131225888, 131236588, 131245496.
NAD+ <=> Nicotinamide. NAD+ + Histone N6-acetyl-L-lysine + H2O <=> Nicotinamide + Histone-L-lysine + O-Acetyl-ADP-ribose + H+ (R10633, EC 2.3.1.286). Catalysed by NAD-dependent protein deacetylase/lipoamidase sirtuin 4: 131236591; NAD-dependent protein deacetylase sirtuin 6: 131255703, 131258137.
NAD+ <=> Nicotinamide. NAD+ + Protein N6-acetyl-L-lysine + H2O <=> Nicotinamide + Protein lysine + O-Acetyl-ADP-ribose + H+ (R10634, EC 2.3.1.286). Catalysed by NAD-dependent protein deacetylase/lipoamidase sirtuin 4: 131236591; NAD-dependent protein deacetylase sirtuin 6: 131255703, 131258137.
dGDP <=> dGTP. dGTP + Pyruvate <=> dGDP + Phosphoenolpyruvate (R01858, EC 2.7.1.40). Catalysed by pyruvate kinase: 131224117, 131227399, 131229300, 131232575, 131232776, 131235356, 131236502, 131236789, 131241262, 131242867, 131245112, 131245138, 131248155, 131248927.
dGDP <=> dGMP. ATP + dGMP <=> ADP + dGDP (R02090, EC 2.7.4.8). Catalysed by guanylate kinase: 131221439, 131222546, 131251077.
dCDP <=> dCMP. ATP + dCMP <=> ADP + dCDP (R01665, EC 2.7.4.14). Catalysed by UMP-CMP kinase: 131218122, 131218123, 131233139, 131248135.
dCDP <=> dCMP. dCDP + H2O <=> dCMP + Orthophosphate (R01667, EC 3.6.1.12). Catalysed by dCTP diphosphatase: 131218385, 131239699, 131240426, 131245852.
Links Enzyme N6-(lipoyl)lysine + 4-Methyl-2-oxopentanoate and [Dihydrolipoyllysine-residue (2-methylpropanoyl)transferase] S-(3-methylbutanoyl)dihydrolipoyllysine. 4-Methyl-2-oxopentanoate + Enzyme N6-(lipoyl)lysine <=> [Dihydrolipoyllysine-residue (2-methylpropanoyl)transferase] S-(3-methylbutanoyl)dihydrolipoyllysine + CO2 (R01702, EC 1.2.4.4). Catalysed by 2-oxoisovalerate dehydrogenase E1 component subunit alpha: 131242633; 2-oxoisovalerate dehydrogenase E1 component subunit beta: 131249256, 131249257.
(22S)-22-Hydroxycampest-4-en-3-one <=> Campest-4-en-3-one. Campest-4-en-3-one + Oxygen + [Reduced NADPH---hemoprotein reductase] <=> (22S)-22-Hydroxycampest-4-en-3-one + [Oxidized NADPH---hemoprotein reductase] + H2O (R07452, EC 1.14.14.178). Catalysed by steroid 22S-hydroxylase: 131229250; steroid 22S-hydroxylase: 131246152, 131257872.
22alpha-Hydroxy-5alpha-campestan-3-one <=> 5alpha-Campestan-3-one. 5alpha-Campestan-3-one + Oxygen + [Reduced NADPH---hemoprotein reductase] <=> 22alpha-Hydroxy-5alpha-campestan-3-one + [Oxidized NADPH---hemoprotein reductase] + H2O (R07453, EC 1.14.14.178). Catalysed by steroid 22S-hydroxylase: 131229250; steroid 22S-hydroxylase: 131246152, 131257872.
5alpha-Campestan-3-one <=> Campest-4-en-3-one. Campest-4-en-3-one + NADPH + H+ <=> 5alpha-Campestan-3-one + NADP+ (R07429, EC 1.3.1.22). Catalysed by steroid 5-alpha-reductase: 131243934.
6-Deoxoteasterone <=> 6-Deoxocathasterone. 6-Deoxocathasterone + Oxygen <=> 6-Deoxoteasterone + H2O (R07448, EC 1.14.-.-). Catalysed by 3-epi-6-deoxocathasterone 23-monooxygenase: 131233238; 3-epi-6-deoxocathasterone 23-monooxygenase: 131218595.
3-Dehydro-6-deoxoteasterone <=> 6-Deoxoteasterone. 6-Deoxoteasterone + [Reduced NADPH---hemoprotein reductase] + Oxygen <=> 3-Dehydro-6-deoxoteasterone + [Oxidized NADPH---hemoprotein reductase] + 2 H2O (R12965, EC 1.14.19.79). Catalysed by 3beta,22alpha-dihydroxysteroid 3-dehydrogenase: 131244004.
1,4-beta-D-Mannan <=> D-Mannose. 1,4-beta-D-Mannan + (n-1) H2O <=> n D-Mannose (R01332, EC 3.2.1.78). Catalysed by mannan endo-1,4-beta-mannosidase: 131219570, 131225432, 131225434, 131225827, 131227702, 131234714, 131237942, 131240892, 131244405, 131245520, 131253642.
GDP-mannose <=> GDP-L-gulose (R07672, EC 5.1.3.18). Catalysed by GDP-D-mannose 3', 5'-epimerase: 131232682, 131248929.
GDP-L-gulose <=> GDP-L-galactose (R07673, EC 5.1.3.-). Catalysed by GDP-D-mannose 3', 5'-epimerase: 131232682, 131248929.
Ascorbate <=> Dehydroascorbate. Oxygen + 2 Ascorbate <=> 2 Dehydroascorbate + 2 H2O (R00068, EC 1.10.3.3). Catalysed by L-ascorbate oxidase: 131218380, 131223728.
Ascorbate <=> Monodehydroascorbate. NAD+ + 2 Ascorbate <=> NADH + 2 Monodehydroascorbate + H+ (R00095, EC 1.6.5.4). Catalysed by monodehydroascorbate reductase (NADH): 131232485, 131235712, 131237829.
Ascorbate <=> Dehydroascorbate. Ascorbate + Hydrogen peroxide <=> Dehydroascorbate + 2 H2O (R00644, EC 1.11.1.11). Catalysed by L-ascorbate peroxidase: 131223134, 131229519, 131236620, 131239642, 131251334, 131253258.
Ascorbate <=> Dehydroascorbate. Dehydroascorbate + 2 Glutathione <=> Glutathione disulfide + Ascorbate (R01108, EC 1.8.5.1). Catalysed by glutathione dehydrogenase/transferase: 131243575, 131251438, 131253021.
Ascorbate <=> Monodehydroascorbate. 2 Ascorbate + Hydrogen peroxide <=> 2 Monodehydroascorbate + 2 H2O (R09540, EC 1.11.1.11). Catalysed by L-ascorbate peroxidase: 131223134, 131229519, 131236620, 131239642, 131251334, 131253258.
Formate <=> CO2. Formate + NAD+ <=> H+ + CO2 + NADH (R00519, EC 1.17.1.9). Catalysed by formate dehydrogenase: 131235363.
Oxalate <=> Oxalyl-CoA. ATP + Oxalate + CoA <=> AMP + Diphosphate + Oxalyl-CoA (R01558, EC 6.2.1.8). Catalysed by oxalate---CoA ligase: 131231815.
4-Guanidinobutanamide <=> 4-Guanidinobutanoate. 4-Guanidinobutanamide + H2O <=> 4-Guanidinobutanoate + Ammonia (R03180, EC 3.5.1.4). Catalysed by amidase: 131226513, 131231722, 131237290, 131237291.
Indole <=> L-Tryptophan. L-Serine + Indole <=> L-Tryptophan + H2O (R00674, EC 4.2.1.20). Catalysed by tryptophan synthase alpha chain: 131232458, 131248941, 131258214; tryptophan synthase beta chain: 131239352, 131239361, 131239436; tryptophan synthase beta chain: 131257965.
Pyridoxal phosphate <=> Pyridoxamine phosphate. Pyridoxamine phosphate + H2O + Oxygen <=> Pyridoxal phosphate + Ammonia + Hydrogen peroxide (R00277, EC 1.4.3.5). Catalysed by pyridoxamine 5'-phosphate oxidase: 131233084.
Pyridoxamine phosphate <=> Pyridoxamine. ATP + Pyridoxamine <=> ADP + Pyridoxamine phosphate (R02493, EC 2.7.1.35). Catalysed by pyridoxine kinase: 131234450.
Pyridoxamine phosphate <=> Pyridoxamine. Pyridoxamine + Orthophosphate <=> Pyridoxamine phosphate + H2O (R02494, EC 3.1.3.74). Catalysed by pyridoxal phosphate phosphatase PHOSPHO2: 131217160, 131222857, 131239994, 131247004.
D-Gluconic acid <=> 6-Phospho-D-gluconate. ATP + D-Gluconic acid <=> ADP + 6-Phospho-D-gluconate (R01737, EC 2.7.1.12). Catalysed by gluconokinase: 131247941.
O-Phospho-L-serine <=> L-Cysteine. O-Phospho-L-serine + Hydrogen sulfide <=> L-Cysteine + Orthophosphate (R07274, EC 2.5.1.47). Catalysed by cysteine synthase: 131219471, 131240198, 131240203, 131249299, 131249300.
N-Formyl-4-amino-5-aminomethyl-2-methylpyrimidine <=> 4-Amino-5-aminomethyl-2-methylpyrimidine. N-Formyl-4-amino-5-aminomethyl-2-methylpyrimidine + H2O <=> 4-Amino-5-aminomethyl-2-methylpyrimidine + Formate (R11313, EC 3.5.1.-). Catalysed by formylaminopyrimidine deformylase / aminopyrimidine aminohydrolase: 131231325.
4-Amino-5-aminomethyl-2-methylpyrimidine <=> 4-Amino-5-hydroxymethyl-2-methylpyrimidine. 4-Amino-5-aminomethyl-2-methylpyrimidine + H2O <=> 4-Amino-5-hydroxymethyl-2-methylpyrimidine + Ammonia (R09993, EC 3.5.99.-). Catalysed by formylaminopyrimidine deformylase / aminopyrimidine aminohydrolase: 131231325; thiamine phosphate phosphatase / amino-HMP aminohydrolase: 131219463, 131240634, 131240635, 131245728.
Androstenedione <=> 5alpha-Androstane-3,17-dione. 5alpha-Androstane-3,17-dione + NADP+ <=> Androstenedione + NADPH + H+ (R10242, EC 1.3.1.22). Catalysed by 3-oxo-5-alpha-steroid 4-dehydrogenase 3 / polyprenol reductase: 131228180.

The pathway described above: Metabolic pathways - Magnolia sinica
KEGG pathway msin01100
